Porphyrin and chlorophyll metabolism in Limosilactobacillus fermentum
Subsystem of Lactobacillus fermentum strain 39 (Tjmoutinho/Lactobacillus), a genome-scale metabolic model of Limosilactobacillus fermentum. It holds 17 reactions and 3 genes.
The model file names no subsystems; reactions are grouped by the subsystem or pathway that their identifiers have in BiGG, VMH, KEGG or MetaCyc, so a group may be only a fragment of its pathway.

1. L-Glutamate:tRNA(Glu) ligase (AMP-forming) (rxn06937_c), EC 6.1.1.17, 6.1.1.24
   ATP + L-Glutamate + tRNA-Glu => PPi + AMP + H+ + L-Glutamyl-tRNA-Glu  (cytosol)
   Genes: 1613__SBML_DOT-SBML_DOT__peg_._877

2. precorrin-8X methylmutase (rxn04052_c), EC 5.4.1.2, 5.4.99.60
   2 H+ + Cobalt-precorrin 8 <=> Cobyrinate  (cytosol)
   Genes: 1613__SBML_DOT-SBML_DOT__peg_._218

3. Precorrin 8X 11,12-methylmutase (rxn03512_c), EC 5.4.1.2, 5.4.99.61
   3 H+ + Precorrin 8 <=> Hydrogenobyrinate  (cytosol)
   Genes: 1613__SBML_DOT-SBML_DOT__peg_._218

4. Nicotinate-nucleotide:dimethylbenzimidazole phospho-D-ribosyltransferase (rxn02897_c), EC 2.4.2.21
   Nicotinate ribonucleotide + Dimethylbenzimidazole => H+ + Niacin + alpha-Ribazole 5'-phosphate  (cytosol)

5. alpha-ribazole 5-phosphate phosphatase (rxn03150_c), EC 3.1.3.73
   H2O + alpha-Ribazole 5'-phosphate => Phosphate + alpha-Ribazole  (cytosol)

6. Adenosylcobalamin 5'-phosphate synthase (rxn03538_c), EC 2.7.8.26
   alpha-Ribazole + Adenosylcobinamide-GDP => H+ + GMP + Calomide  (cytosol)

7. ATP:cobinamide Cobeta-adenosyltransferase (rxn05029_c), EC 2.5.1.17
   ATP + H+ + Cobinamide => Triphosphate + Adenosyl cobinamide  (cytosol)

8. Adenosyl cobinamide kinase (rxn03536_c), EC 2.7.1.156
   ATP + Adenosyl cobinamide <=> ADP + H+ + Adenosyl cobinamide phosphate  (cytosol)
   Genes: 1613__SBML_DOT-SBML_DOT__peg_._1494

9. rxn04413 (rxn04413_c), EC 2.7.1.156
   GTP + Adenosyl cobinamide <=> GDP + H+ + Adenosyl cobinamide phosphate  (cytosol)
   Genes: 1613__SBML_DOT-SBML_DOT__peg_._1494

10. Adenosyl cobinamide phosphate guanyltransferase (rxn03537_c), EC 2.7.7.62
   GTP + Adenosyl cobinamide phosphate => PPi + H+ + Adenosylcobinamide-GDP  (cytosol)

11. protoheme ferro-lyase (protoporphyrin-forming) (rxn00224_c), EC 4.99.1.1
   Heme + 2 H+ => Protoporphyrin + Fe2+  (cytosol)

12. Protoporphyrinogen-IX:oxygen oxidoreductase (rxn02304_c), EC 1.3.3.4
   6 H2O + 2 Protoporphyrin => 3 O2 + 2 ProtoporphyrinogenIX  (cytosol)

13. Coproporphyrinogen:oxygen oxidoreductase(decarboxylating) (rxn02303_c), EC 1.3.3.3
   2 H2O + 2 CO2 + ProtoporphyrinogenIX => O2 + 2 H+ + CoproporphyrinogenIII  (cytosol)

14. Uroporphyrinogen-III carboxy-lyase (rxn02288_c), EC 4.1.1.37
   4 CO2 + CoproporphyrinogenIII => 4 H+ + UroporphyrinogenIII  (cytosol)

15. S-Adenosyl-L-methionine:uroporphyrin-III C-methyltransferase (rxn02287_c), EC 2.1.1.107
   2 S-Adenosyl-L-methionine + UroporphyrinogenIII => 2 S-Adenosyl-homocysteine + H+ + Precorrin 2  (cytosol)

16. S-Adenosyl-L-methionine:uroporphyrin-III C-methyltransferase (rxn02774_c), EC 1.3.1.76
   NAD + Precorrin 2 => NADH + 2 H+ + Sirohydrochlorin  (cytosol)

17. S-Adenosyl-L-methionine:uroporphyrin-III C-methyltransferase (rxn02056_c), EC 4.99.1.4
   Sirohydrochlorin + Fe2+ => 2 H+ + Siroheme  (cytosol)